GCA_000156175.1 (dienerlab/2026_strain_course): oleandomycin activation/inactivation
Organism: an organism or community that the file does not name
3 reactions and 5 genes.

- H2O + ATP -> Phosphate + H+ + ADP in the cytosol. ATP phosphohydrolase (protein-secreting) (EC 7.1.2.2), encoded by GG692710_1_1212.
- H2O [cytosol] + ATP [cytosol] + Puromycin [cytosol] -> Phosphate [cytosol] + H+ [cytosol] + ADP [cytosol] + Puromycin [extracellular space]. xenobiotic-transporting ATPase (EC 7.6.2.2), encoded by GG692710_1_1050 or GG692710_1_1084 or GG692710_1_468 or GG692710_1_987.
- H2O [cytosol] + ATP [cytosol] + Clavulanate [cytosol] -> Phosphate [cytosol] + H+ [cytosol] + ADP [cytosol] + Clavulanate [extracellular space]. Clavulanate-exporting ATPase (EC 7.6.2.2), encoded by GG692710_1_1050 or GG692710_1_1084 or GG692710_1_468 or GG692710_1_987.